Lactobacillus casei T71499 (Tjmoutinho/Lactobacillus): Arginine and proline metabolism
Organism: Lacticaseibacillus casei T71499
11 reactions and 9 genes.
The model file names no subsystems; reactions are grouped by the subsystem or pathway that their identifiers have in BiGG, VMH, KEGG or MetaCyc, so a group may be only a fragment of its pathway.

1. ATP:L-glutamate 5-phosphotransferase, EC 2.7.2.11
   ATP + L-Glutamate <-> ADP + L-Glutamyl 5-phosphate  (cytosol)
   Genes: 1051658_._3_._peg_._2364

2. L-glutamate-5-semialdehyde:NADP+ 5-oxidoreductase (phosphorylating), EC 1.2.1.41
   NADPH + H+ + L-Glutamyl 5-phosphate -> NADP + Phosphate + L-Glutamate5-semialdehyde  (cytosol)
   Genes: 1051658_._3_._peg_._2363

3. L-glutamate 5-semialdehyde dehydratase (spontaneous)
   L-Glutamate5-semialdehyde -> H2O + H+ + 1-Pyrroline-5-carboxylate  (cytosol)

4. L-Proline:NADP+ 5-oxidoreductase, EC 1.5.1.2
   NADP + L-Proline <-> NADPH + 2 H+ + 1-Pyrroline-5-carboxylate  (cytosol)
   Genes: 1051658_._3_._peg_._1893

5. L-Proline:NAD+ 5-oxidoreductase, EC 1.5.1.2
   NAD + L-Proline <-> NADH + 2 H+ + 1-Pyrroline-5-carboxylate  (cytosol)
   Genes: 1051658_._3_._peg_._1893

6. gamma-glutamyl-gamma aminobutyric acid dehydrogenase, EC 1.2.1.-
   H2O + NADP + gamma-glutamyl-gamma-butyraldehyde -> NADPH + 2 H+ + gamma-Glutamyl-GABA  (cytosol)
   Genes: 1051658_._3_._peg_._105

7. 4-aminobutanal:NAD+ 1-oxidoreductase, EC 1.2.1.-, 1.2.1.19, 1.2.1.3
   H2O + NAD + 4-Aminobutanal -> NADH + 2 H+ + GABA  (cytosol)
   Genes: 1051658_._3_._peg_._105 or 1051658_._3_._peg_._2458

8. L-Arginine:4-aminobutanoate amidinotransferase, EC 2.1.4.1
   L-Arginine + GABA <-> Ornithine + 4-Guanidinobutanoate  (cytosol)
   Genes: 1051658_._3_._peg_._2763

9. L-ornithine carboxy-lyase (putrescine-forming), EC 4.1.1.17
   Ornithine + H+ -> CO2 + Putrescine  (cytosol)
   Genes: 1051658_._3_._peg_._1738 or 1051658_._3_._peg_._102

10. L-ornithine ammonia-lyase (cyclizing; L-proline-forming), EC 4.3.1.12
   Ornithine <-> NH3 + L-Proline  (cytosol)
   Genes: 1051658_._3_._peg_._192

11. rxn05126, EC 1.2.1.-
   H2O + NAD + gamma-glutamyl-gamma-butyraldehyde -> NADH + 2 H+ + gamma-Glutamyl-GABA  (cytosol)
   Genes: 1051658_._3_._peg_._105

Genes: 1051658_._3_._peg_._2364, 1051658_._3_._peg_._1738, 1051658_._3_._peg_._102, 1051658_._3_._peg_._105, 1051658_._3_._peg_._192, 1051658_._3_._peg_._1893, 1051658_._3_._peg_._2763, 1051658_._3_._peg_._2458, 1051658_._3_._peg_._2363